Lactobacillus parabuchneri strain FAM23282 (Tjmoutinho/Lactobacillus): Pyrimidine metabolism
Organism: Lentilactobacillus parabuchneri
38 reactions and 37 genes.
The model file names no subsystems; reactions are grouped by the subsystem or pathway that their identifiers have in BiGG, VMH, KEGG or MetaCyc, so a group may be only a fragment of its pathway.

1. ATP:CMP phosphotransferase (rxn00364_c), EC 2.7.4.14, 2.7.4.25
   ATP + CMP + H+ <-> ADP + CDP  (cytosol)
   Genes: 152331_._25_._peg_._2125

2. 2'-Deoxycytidine diphosphate:oxidized-thioredoxin 2'-oxidoreductase (rxn06076_c), EC 1.17.4.1
   CDP + trdrd -> H2O + dCDP + trdox  (cytosol)
   Genes: 152331_._25_._peg_._1015 and 152331_._25_._peg_._1792 and 152331_._25_._peg_._1793

3. ATP:dCMP phosphotransferase (rxn01219_c), EC 2.7.4.14, 2.7.4.25
   ATP + H+ + dCMP <-> ADP + dCDP  (cytosol)
   Genes: 152331_._25_._peg_._2125

4. NADPH:oxidized-thioredoxin oxidoreductase (rxn05289_c), EC 1.6.4.5, 1.8.1.9
   NADPH + H+ + trdox <-> NADP + trdrd  (cytosol)
   Genes: 152331_._25_._peg_._1839 or 152331_._25_._peg_._279

5. 2'-Deoxyuridine 5'-diphosphate:oxidized-thioredoxin 2'-oxidoreductase (rxn06075_c), EC 1.17.4.1
   UDP + trdrd -> H2O + dUDP + trdox  (cytosol)
   Genes: 152331_._25_._peg_._1015 and 152331_._25_._peg_._1792 and 152331_._25_._peg_._1793

6. ATP:dUMP phosphotransferase (rxn01517_c), EC 2.7.4.4, 2.7.4.9
   ATP + H+ + dUMP <-> ADP + dUDP  (cytosol)
   Genes: 152331_._25_._peg_._2026

7. 2'-Deoxyuridine 5'-triphosphate:oxydized-thioredoxin 2'-oxidoreductase (rxn05235_c), EC 1.17.4.2
   CTP + trdrd -> H2O + dCTP + trdox  (cytosol)

8. dCMP aminohydrolase (rxn01217_c), EC 3.5.4.12
   H2O + H+ + dCMP -> NH3 + dUMP  (cytosol)
   Genes: 152331_._25_._peg_._28

9. ATP:deoxyuridine 5'-phosphotransferase (rxn01518_c), EC 2.7.1.21
   ATP + Deoxyuridine <-> ADP + H+ + dUMP  (cytosol)
   Genes: 152331_._25_._peg_._2316

10. 5,10-Methylenetetrahydrofolate:dUMP C-methyltransferase (rxn01520_c), EC 2.1.1.45
   5-10-Methylenetetrahydrofolate + dUMP -> dTMP + Dihydrofolate  (cytosol)
   Genes: 152331_._25_._peg_._2117

11. ATP:thymidine 5'-phosphotransferase (rxn01143_c), EC 2.7.1.21
   ATP + Thymidine <-> ADP + H+ + dTMP  (cytosol)
   Genes: 152331_._25_._peg_._2316

12. ATP:dTMP phosphotransferase (rxn01513_c), EC 2.7.4.12, 2.7.4.13, 2.7.4.9
   ATP + H+ + dTMP <-> ADP + dTDP  (cytosol)
   Genes: 152331_._25_._peg_._1801

13. (S)-Dihydroorotate amidohydrolase (rxn01465_c), EC 3.5.2.3
   H2O + S-Dihydroorotate <-> H+ + N-Carbamoyl-L-aspartate  (cytosol)
   Genes: 152331_._25_._peg_._509

14. ITP:cytidine 5'-phosphotransferase (rxn00707_c), EC 2.7.1.48
   ITP + Cytidine <-> CMP + H+ + IDP  (cytosol)
   Genes: 152331_._25_._peg_._2125

15. ITP:uridine 5'-phosphotransferase (rxn00715_c), EC 2.7.1.48
   ITP + Uridine <-> H+ + IDP + UMP  (cytosol)
   Genes: 152331_._25_._peg_._1990

16. GTP:uridine 5'-phosphotransferase (rxn00713_c), EC 2.7.1.48
   GTP + Uridine <-> GDP + H+ + UMP  (cytosol)
   Genes: 152331_._25_._peg_._1990

17. ATP:UMP phosphotransferase (rxn00119_c), EC 2.7.4.14, 2.7.4.22, 2.7.4.4
   ATP + H+ + UMP <-> ADP + UDP  (cytosol)
   Genes: 152331_._25_._peg_._1534 or 152331_._25_._peg_._2026

18. ATP:uridine 5'-phosphotransferase (rxn00709_c), EC 2.7.1.48
   ATP + Uridine <-> ADP + H+ + UMP  (cytosol)
   Genes: 152331_._25_._peg_._1990

19. GTP:cytidine 5'-phosphotransferase (rxn00369_c), EC 2.7.1.-, 2.7.1.48
   GTP + Cytidine <-> GDP + CMP + H+  (cytosol)
   Genes: 152331_._25_._peg_._1990

20. UTP:L-glutamine amido-ligase (ADP-forming) (rxn00412_c), EC 6.3.4.2
   H2O + ATP + L-Glutamine + UTP -> ADP + Phosphate + L-Glutamate + CTP + 2 H+  (cytosol)
   Genes: 152331_._25_._peg_._1655 or 152331_._25_._peg_._16

21. UTP:ammonia ligase(ADP-forming) (rxn00410_c), EC 6.3.4.2
   ATP + NH3 + UTP <-> ADP + Phosphate + CTP + 2 H+  (cytosol)
   Genes: 152331_._25_._peg_._1655 or 152331_._25_._peg_._16

22. 5-Methylcytosine aminohydrolase (rxn01025_c), EC 3.5.4.1
   H2O + H+ + 5-Methylcytosine -> NH3 + Thymine  (cytosol)
   Genes: 152331_._25_._peg_._1142

23. hydrogen-carbonate:L-glutamine amido-ligase (ADP-forming, carbamate-phosphorylating) (rxn00414_c), EC 6.3.5.5
   H2O + 2 ATP + L-Glutamine + H2CO3 -> 2 ADP + Phosphate + L-Glutamate + 2 H+ + Carbamoylphosphate  (cytosol)
   Genes: (152331_._25_._peg_._2077 or 152331_._25_._peg_._512) and (152331_._25_._peg_._2078 or 152331_._25_._peg_._511)

24. Carbamoyl-phosphate:L-aspartate carbamoyltransferase (rxn01018_c), EC 2.1.3.2
   L-Aspartate + Carbamoylphosphate -> Phosphate + H+ + N-Carbamoyl-L-aspartate  (cytosol)
   Genes: 152331_._25_._peg_._510

25. ATP:cytidine 5'-phosphotransferase (rxn00365_c), EC 2.7.1.-, 2.7.1.213, 2.7.1.48
   ATP + Cytidine <-> ADP + CMP + H+  (cytosol)
   Genes: 152331_._25_._peg_._1990

26. UTP:cytidine 5'-phosphotransferase (rxn00368_c), EC 2.7.1.48
   UTP + Cytidine <-> UDP + CMP + H+  (cytosol)
   Genes: 152331_._25_._peg_._1990

27. Deoxycytidine aminohydrolase (rxn01800_c), EC 3.5.4.14, 3.5.4.5
   H2O + H+ + Deoxycytidine -> NH3 + Deoxyuridine  (cytosol)
   Genes: 152331_._25_._peg_._2018

28. deoxyuridine:orthophosphate 2-deoxy-D-ribosyltransferase (rxn01799_c), EC 2.4.2.1, 2.4.2.23, 2.4.2.3
   Phosphate + Deoxyuridine <-> Uracil + deoxyribose-1-phosphate  (cytosol)
   Genes: 152331_._25_._peg_._1566 or 152331_._25_._peg_._1568

29. uracil hydro-lyase (adding D-ribose 5-phosphate;pseudouridine-5'-phosphate-forming) (rxn00776_c), EC 3.2.-.-, 4.2.1.70
   Uracil + ribose-5-phosphate -> H2O + Pseudouridine 5'-phosphate  (cytosol)
   Genes: (152331_._25_._peg_._1037 or 152331_._25_._peg_._2080) and 152331_._25_._peg_._2130

30. UMP:diphosphate phospho-alpha-D-ribosyltransferase (rxn00711_c), EC 2.4.2.9
   Uracil + PRPP -> PPi + H+ + UMP  (cytosol)
   Genes: 152331_._25_._peg_._2079 and 152331_._25_._peg_._2311

31. Uridine:phosphate alpha-D-ribosyltransferase (rxn01366_c), EC 2.4.2.2, 2.4.2.3
   Phosphate + Uridine <-> Uracil + Ribose 1-phosphate  (cytosol)
   Genes: 152331_._25_._peg_._1568

32. Cytidine:orthophosphate alpha-D-ribosyltransferase (rxn01648_c), EC 2.4.2.2
   Phosphate + Cytidine <-> Cytosine + Ribose 1-phosphate  (cytosol)
   Genes: 152331_._25_._peg_._1568

33. Cytosine aminohydrolase (rxn00717_c), EC 3.5.4.1
   H2O + H+ + Cytosine -> NH3 + Uracil  (cytosol)
   Genes: 152331_._25_._peg_._1142

34. (S)-dihydroorotate:fumarate oxidoreductase (rxn01360_c), EC 1.3.3.1, 1.3.98.1
   O2 + S-Dihydroorotate -> H2O2 + Orotate  (cytosol)
   Genes: 152331_._25_._peg_._383

35. Orotidine-5'-phosphate:diphosphate phospho-alpha-D-ribosyl-transferase (rxn01362_c), EC 2.4.2.10
   PRPP + Orotate -> PPi + H+ + Orotidylic acid  (cytosol)
   Genes: 152331_._25_._peg_._384 or 152331_._25_._peg_._394

36. orotidine-5'-phosphate carboxy-lyase (UMP-forming) (rxn00710_c), EC 4.1.1.23
   H+ + Orotidylic acid -> CO2 + UMP  (cytosol)
   Genes: 152331_._25_._peg_._385

37. Cytidine aminohydrolase (rxn01368_c), EC 3.5.4.5
   H2O + H+ + Cytidine -> NH3 + Uridine  (cytosol)
   Genes: 152331_._25_._peg_._2018

38. dUTP nucleotidohydrolase (rxn01519_c), EC 3.6.1.19, 3.6.1.23
   H2O + dUTP -> PPi + 2 H+ + dUMP  (cytosol)
   Genes: 152331_._25_._peg_._1770 or (152331_._25_._peg_._846 or 152331_._25_._peg_._847)

Genes: 152331_._25_._peg_._2125, 152331_._25_._peg_._385, 152331_._25_._peg_._1142, 152331_._25_._peg_._28, 152331_._25_._peg_._384, 152331_._25_._peg_._394, 152331_._25_._peg_._509, 152331_._25_._peg_._1990, 152331_._25_._peg_._2316, 152331_._25_._peg_._1037, 152331_._25_._peg_._2080, 152331_._25_._peg_._2130, 152331_._25_._peg_._2079, 152331_._25_._peg_._2311, 152331_._25_._peg_._1655, 152331_._25_._peg_._16, 152331_._25_._peg_._510, 152331_._25_._peg_._2077, 152331_._25_._peg_._512, 152331_._25_._peg_._2078, 152331_._25_._peg_._511, 152331_._25_._peg_._1568, 152331_._25_._peg_._2026, 152331_._25_._peg_._2018, 152331_._25_._peg_._383, 152331_._25_._peg_._1015, 152331_._25_._peg_._1792, 152331_._25_._peg_._1793, 152331_._25_._peg_._1534, 152331_._25_._peg_._1566, 152331_._25_._peg_._1770, 152331_._25_._peg_._846, 152331_._25_._peg_._847, 152331_._25_._peg_._1801, 152331_._25_._peg_._1839, 152331_._25_._peg_._279, 152331_._25_._peg_._2117